One subsystem of SRR9274765.asm1 (Gibbons-Lab/2021_microbiome_course_data), a genome-scale metabolic model of an organism or community that the file does not name: 5 reactions and 4 genes.
The model file names no subsystems; reactions are grouped by the subsystem or pathway that their identifiers have in BiGG, VMH, KEGG or MetaCyc, so a group may be only a fragment of its pathway.

1. Geranylgeranyltranstransferase, EC 2.5.1.81
   Geranylgeranyl diphosphate + Isopentenyl diphosphate -> All trans Pentaprenyl diphosphate + Diphosphate  (cytosol)
   Genes: k141_176_11 or k141_53_39

2. Trans pentaprenyltranstransferase, EC 2.5.1.-
   Isopentenyl diphosphate + All trans Pentaprenyl diphosphate -> All trans Hexaprenyl diphosphate + Diphosphate  (cytosol)
   Genes: k141_53_39

3. Hydroxymethylglutaryl-CoA lyase, EC 4.1.3.4
   Hydroxymethylglutaryl CoA -> Acetoacetate + Acetyl-CoA  (cytosol)
   Genes: k141_118_13

4. MECDPDH4E
   2-C-methyl-D-erythritol 2,4-cyclodiphosphate + Reduced ferredoxin + H+ <-> Oxidized ferredoxin + 1-hydroxy-2-methyl-2-(E)-butenyl 4-diphosphate + H2O  (cytosol)
   Genes: k141_182_16

5. 2C-methyl-D-erythritol 2,4 cyclodiphosphate dehydratase
   2-C-methyl-D-erythritol 2,4-cyclodiphosphate + NADPH -> 1-hydroxy-2-methyl-2-(E)-butenyl 4-diphosphate + H2O + NADP+  (cytosol)
   Genes: k141_182_16

Genes: k141_176_11, k141_53_39, k141_118_13, k141_182_16

Subsystem: Terpenoid backbone biosynthesis